AGORA2 Acinetobacter baumannii AB 909 02 7: Glycerophospholipid metabolism (part 2 of 2)
Organism: Acinetobacter baumannii AB 909 02 7
182 reactions and 24 genes.

96. isotetradecanoyl-phosphatidate cytidylyltransferase, EC 2.7.7.41
   CTP + H+ + 1,2-diisotetradecanoyl-sn-glycerol 3-phosphate (12-methyl-tridecanoyl, iso-C14) => CDP-1,2-diisotetradecanoylglycerol (12-methyl-tridecanoyl, iso-C14) + Diphosphate  (cytosol)
   Genes: B766_RS0112845

97. isotetradecanoyl-CDPdiacylglycerolsn-glycerol-3-phosphate 3-phosphatidyltransferase, EC 2.7.8.5
   CDP-1,2-diisotetradecanoylglycerol (12-methyl-tridecanoyl, iso-C14) + Glycerol 3-phosphate => CMP + H+ + Phosphatidylglycerophosphate (12-methyltridecanoyl, iso-C14)  (cytosol)
   Genes: B766_RS0107020

98. isotetradecanoyl-Phosphatidylglycerophosphate phosphohydrolase, EC 3.1.3.27
   H2O + Phosphatidylglycerophosphate (12-methyltridecanoyl, iso-C14) => Phosphatidylglycerol (12-methyltridecanoyl, iso-C14) + phosphate  (cytosol)
   Genes: B766_RS0101920

99. isotetradecanoyl-CDPdiacylglycerol-serine O-phosphatidyltransferase, EC 2.7.8.8
   CDP-1,2-diisotetradecanoylglycerol (12-methyl-tridecanoyl, iso-C14) + L-serine => CMP + H+ + Phosphatidylserine (12-methyl-tridecanoyl, iso-C14)  (cytosol)
   Genes: B766_RS0111160

100. isotetradecanoyl-phosphatidylserine decarboxylase, EC 4.1.1.65
   H+ + Phosphatidylserine (12-methyl-tridecanoyl, iso-C14) => CO2 + Phosphatidylethanolamine (12-methyl-tridecanoyl, iso-C14)  (cytosol)
   Genes: B766_RS0101980

101. isopentadecanoyl-glycerol-3-phosphate O-acyltransferase, EC 2.3.1.15
   Glycerol 3-phosphate + H+ + fa3coa,Iso-C15:0 CoA Isopentadecanoyl-CoA => 1-isopentadecanoyl-sn-glycerol 3-phosphate (13-methyl-tetradecanoyl, iso-C15) + CoA  (cytosol)
   Genes: B766_RS0110780

102. isopentadecanoyl-1-acylglycerol-3-phosphate O-acyltransferase, EC 2.3.1.51
   1-isopentadecanoyl-sn-glycerol 3-phosphate (13-methyl-tetradecanoyl, iso-C15) + fa3coa,Iso-C15:0 CoA Isopentadecanoyl-CoA => CoA + H+ + 1,2-diisopentadecanoyl-sn-glycerol 3-phosphate (13-methyl-tetradecanoyl, iso-C15)  (cytosol)
   Genes: B766_RS0111295 or B766_RS0100325

103. isopentadecanoyl-phosphatidate cytidylyltransferase, EC 2.7.7.41
   CTP + H+ + 1,2-diisopentadecanoyl-sn-glycerol 3-phosphate (13-methyl-tetradecanoyl, iso-C15) => CDP-1,2-diisopentadecanoylglycerol (13-methyl-tetradecanoyl, iso-C15) + Diphosphate  (cytosol)
   Genes: B766_RS0112845

104. isopentadecanoyl-CDPdiacylglycerolsn-glycerol-3-phosphate 3-phosphatidyltransferase, EC 2.7.8.5
   CDP-1,2-diisopentadecanoylglycerol (13-methyl-tetradecanoyl, iso-C15) + Glycerol 3-phosphate => CMP + H+ + Phosphatidylglycerophosphate (13-methyltetradecanoyl, iso-C15)  (cytosol)
   Genes: B766_RS0107020

105. isopentadecanoyl-Phosphatidylglycerophosphate phosphohydrolase, EC 3.1.3.27
   H2O + Phosphatidylglycerophosphate (13-methyltetradecanoyl, iso-C15) => Phosphatidylglycerol (13-methyltetradecanoyl, iso-C15) + phosphate  (cytosol)
   Genes: B766_RS0101920

106. isopentadecanoyl-CDPdiacylglycerol-serine O-phosphatidyltransferase, EC 2.7.8.8
   CDP-1,2-diisopentadecanoylglycerol (13-methyl-tetradecanoyl, iso-C15) + L-serine => CMP + H+ + Phosphatidylserine (13-methyl-tetradecanoyl, iso-C15)  (cytosol)
   Genes: B766_RS0111160

107. isopentadecanoyl-phosphatidylserine decarboxylase, EC 4.1.1.65
   H+ + Phosphatidylserine (13-methyl-tetradecanoyl, iso-C15) => CO2 + Phosphatidylethanolamine (13-methyl-tetradecanoyl, iso-C15)  (cytosol)
   Genes: B766_RS0101980

108. isohexadecanoyl-glycerol-3-phosphate O-acyltransferase, EC 2.3.1.15
   Glycerol 3-phosphate + H+ + fa6coa,Iso-C16:0 CoA Isohexadecanoyl-CoA => 1-isohexadecanoyl-sn-glycerol 3-phosphate (14-methyl-pentadecanoyl, iso-C16) + CoA  (cytosol)
   Genes: B766_RS0110780

109. isohexadecanoyl-1-acylglycerol-3-phosphate O-acyltransferase, EC 2.3.1.51
   1-isohexadecanoyl-sn-glycerol 3-phosphate (14-methyl-pentadecanoyl, iso-C16) + fa6coa,Iso-C16:0 CoA Isohexadecanoyl-CoA => CoA + H+ + 1,2-diisohexadecanoyl-sn-glycerol 3-phosphate (14-methyl-pentadecanoyl, iso-C16)  (cytosol)
   Genes: B766_RS0111295 or B766_RS0100325

110. isohexadecanoyl-phosphatidate cytidylyltransferase, EC 2.7.7.41
   CTP + H+ + 1,2-diisohexadecanoyl-sn-glycerol 3-phosphate (14-methyl-pentadecanoyl, iso-C16) => CDP-1,2-diisohexadecanoylglycerol (14-methyl-pentadecanoyl, iso-C16) + Diphosphate  (cytosol)
   Genes: B766_RS0112845

111. isohexadecanoyl-CDPdiacylglycerolsn-glycerol-3-phosphate 3-phosphatidyltransferase, EC 2.7.8.5
   CDP-1,2-diisohexadecanoylglycerol (14-methyl-pentadecanoyl, iso-C16) + Glycerol 3-phosphate => CMP + H+ + Phosphatidylglycerophosphate (14-methylpentadecanoyl, iso-C16)  (cytosol)
   Genes: B766_RS0107020

112. isohexadecanoyl-Phosphatidylglycerophosphate phosphohydrolase, EC 3.1.3.27
   H2O + Phosphatidylglycerophosphate (14-methylpentadecanoyl, iso-C16) => Phosphatidylglycerol (14-methylpentadecanoyl, iso-C16) + phosphate  (cytosol)
   Genes: B766_RS0101920

113. isohexadecanoyl-CDPdiacylglycerol-serine O-phosphatidyltransferase, EC 2.7.8.8
   CDP-1,2-diisohexadecanoylglycerol (14-methyl-pentadecanoyl, iso-C16) + L-serine => CMP + H+ + Phosphatidylserine (14-methyl-pentadecanoyl, iso-C16)  (cytosol)
   Genes: B766_RS0111160

114. isohexadecanoyl-phosphatidylserine decarboxylase, EC 4.1.1.65
   H+ + Phosphatidylserine (14-methyl-pentadecanoyl, iso-C16) => CO2 + Phosphatidylethanolamine (14-methyl-pentadecanoyl, iso-C16)  (cytosol)
   Genes: B766_RS0101980

115. isoheptadecanoyl-glycerol-3-phosphate O-acyltransferase, EC 2.3.1.15
   Glycerol 3-phosphate + fa11coa, Iso-C17:0 CoA Isoheptadecanoyl-CoA => 1-isoheptadecanoyl-sn-glycerol 3-phosphate (15-methyl-hexadecanoyl, iso-C17) + CoA  (cytosol)
   Genes: B766_RS0110780

116. isoheptadecanoyl-1-acylglycerol-3-phosphate O-acyltransferase, EC 2.3.1.51
   1-isoheptadecanoyl-sn-glycerol 3-phosphate (15-methyl-hexadecanoyl, iso-C17) + fa11coa, Iso-C17:0 CoA Isoheptadecanoyl-CoA => CoA + 1,2-diisoheptadecanoyl-sn-glycerol 3-phosphate (15-methyl-hexadecanoyl, iso-C17)  (cytosol)
   Genes: B766_RS0111295 or B766_RS0100325

117. isoheptadecanoyl-phosphatidate cytidylyltransferase, EC 2.7.7.41
   CTP + H+ + 1,2-diisoheptadecanoyl-sn-glycerol 3-phosphate (15-methyl-hexadecanoyl, iso-C17) => CDP-1,2-diisoheptadecanoylglycerol (15-methyl-hexadecanoyl, iso-C17) + Diphosphate  (cytosol)
   Genes: B766_RS0112845

118. isoheptadecanoyl-CDPdiacylglycerolsn-glycerol-3-phosphate 3-phosphatidyltransferase, EC 2.7.8.5
   CDP-1,2-diisoheptadecanoylglycerol (15-methyl-hexadecanoyl, iso-C17) + Glycerol 3-phosphate => CMP + H+ + Phosphatidylglycerophosphate (15-methyl-hexadecanoyl, iso-C17)  (cytosol)
   Genes: B766_RS0107020

119. isoheptadecanoyl-Phosphatidylglycerophosphate phosphohydrolase, EC 3.1.3.27
   H2O + Phosphatidylglycerophosphate (15-methyl-hexadecanoyl, iso-C17) => Phosphatidylglycerol (15-methyl-hexadecanoyl, iso-C17) + phosphate  (cytosol)
   Genes: B766_RS0101920

120. isoheptadecanoyl-CDPdiacylglycerol-serine O-phosphatidyltransferase, EC 2.7.8.8
   CDP-1,2-diisoheptadecanoylglycerol (15-methyl-hexadecanoyl, iso-C17) + L-serine => CMP + H+ + Phosphatidylserine (15-methyl-hexadecanoyl, iso-C17)  (cytosol)
   Genes: B766_RS0111160

121. isoheptadecanoyl-phosphatidylserine decarboxylase, EC 4.1.1.65
   H+ + Phosphatidylserine (15-methyl-hexadecanoyl, iso-C17) => CO2 + Phosphatidylethanolamine (15-methyl-hexadecanoyl, iso-C17)  (cytosol)
   Genes: B766_RS0101980

122. Glycerol-3-Phosphate Dehydrogenase (NAD), EC 1.1.1.94
   Glycerol 3-phosphate + NAD+ <=> Dihydroxyacetone phosphate + H+ + NADH  (cytosol)
   Genes: B766_RS0117305

123. Alkaline Phosphatase, EC 3.1.3.1
   Dihydroxyacetone phosphate + H2O => glycerone + phosphate  (cytosol)
   Genes: B766_RS0104505

124. glycerol-3-phosphate dehydrogenase (NADP), EC 1.1.1.94
   Glycerol 3-phosphate + NADP+ => Dihydroxyacetone phosphate + H+ + NADPH  (cytosol)
   Genes: B766_RS0117305

125. glycerol-3-phosphate dehydrogenase (ubiquinone-8), EC 1.1.99.5
   Glycerol 3-phosphate + Ubiquinone-8 => Dihydroxyacetone phosphate + Ubiquinol-8  (cytosol)
   Genes: B766_RS0100520

126. glycerol-3-phosphate dehydrogenase (menaquinone-8), EC 1.1.99.5
   Glycerol 3-phosphate + Menaquinone 8 => Dihydroxyacetone phosphate + Menaquinol 8  (cytosol)
   Genes: B766_RS0100520

127. glycerol-3-phosphate dehydrogenase (demethylmenaquinone-8), EC 1.1.99.5
   2-Demethylmenaquinone 8 + Glycerol 3-phosphate => 2-Demethylmenaquinol 8 + Dihydroxyacetone phosphate  (cytosol)
   Genes: B766_RS0100520

128. glycerol 3 phosphate dehydrogenase FAD irreversible
   FAD + Glycerol 3-phosphate => Dihydroxyacetone phosphate + FADH2  (cytosol)
   Genes: B766_RS0100520

129. Phosphatidylserine syntase (n-C14:0), EC 2.7.8.8
   CDP-1,2-ditetradecanoylglycerol + L-serine => CMP + H+ + phosphatidylserine (ditetradecanoyl, n-C14:0)  (cytosol)
   Genes: B766_RS0111160

130. Phosphatidylserine decarboxylase (n-C14:0), EC 4.1.1.65
   H+ + phosphatidylserine (ditetradecanoyl, n-C14:0) => CO2 + phosphatidylethanolamine (ditetradecanoyl, n-C14:0)  (cytosol)
   Genes: B766_RS0101980

131. 6-carboxyhexanoate-CoA ligase, EC 6.2.1.14
   ATP + CoA + Pimelate => AMP + Pimeloyl-CoA + Diphosphate  (cytosol)

132. diacylglycerol kinase (n-C12:0), EC 2.7.1.107
   1,2-Diacyl-sn-glycerol (didodecanoyl, n-C12:0) + ATP => ADP + H+ + 1,2-didodecanoyl-sn-glycerol 3-phosphate  (cytosol)
   Genes: B766_RS0109850

133. diacylglycerol kinase (n-C14:0), EC 2.7.1.107
   1,2-Diacyl-sn-glycerol (ditetradecanoyl, n-C14:0) + ATP => ADP + H+ + 1,2-ditetradecanoyl-sn-glycerol 3-phosphate  (cytosol)
   Genes: B766_RS0109850

134. diacylglycerol kinase (n-C14:1), EC 2.7.1.107
   1,2-Diacyl-sn-glycerol (ditetradec-7-enoyl, n-C14:1) + ATP => ADP + H+ + 1,2-ditetradec-7-enoyl-sn-glycerol 3-phosphate  (cytosol)
   Genes: B766_RS0109850

135. diacylglycerol kinase (n-C16:0), EC 2.7.1.107
   1,2-Diacyl-sn-glycerol (dihexadecanoyl, n-C16:0) + ATP => ADP + H+ + 1,2-dihexadecanoyl-sn-glycerol 3-phosphate  (cytosol)
   Genes: B766_RS0109850

136. diacylglycerol kinase (n-C16:1), EC 2.7.1.107
   1,2-Diacyl-sn-glycerol (dihexadec-9-enoyl, n-C16:1) + ATP => ADP + H+ + 1,2-dihexadec-9-enoyl-sn-glycerol 3-phosphate  (cytosol)
   Genes: B766_RS0109850

137. diacylglycerol kinase (n-C18:0), EC 2.7.1.107
   1,2-Diacyl-sn-glycerol (dioctadecanoyl, n-C18:0) + ATP => ADP + H+ + 1,2-dioctadecanoyl-sn-glycerol 3-phosphate  (cytosol)
   Genes: B766_RS0109850

138. diacylglycerol kinase (n-C18:1), EC 2.7.1.107
   1,2-Diacyl-sn-glycerol (dioctadec-11-enoyl, n-C18:1) + ATP => ADP + H+ + 1,2-dioctadec-11-enoyl-sn-glycerol 3-phosphate  (cytosol)
   Genes: B766_RS0109850

139. Glycerophosphodiester Phosphodiesterase (Glycerophosphocholine), EC 3.1.4.2, 3.1.4.46
   sn-Glycero-3-phosphocholine + H2O => Choline + Glycerol 3-phosphate + H+  (cytosol)
   Genes: B766_RS0102705 or B766_RS0109715 or B766_RS0109860

140. anteisoheptadecanoyl-Diacylglycerol kinase, EC 2.7.1.107
   1,2-Dianteisoheptadecanoyl-sn-glycerol + ATP => ADP + H+ + 1,2-dianteisoheptadecanoyl-sn-glycerol 3-phosphate (14-methyl-hexadecanoyl, anteiso-C17)  (cytosol)
   Genes: B766_RS0109850

141. anteisopentadecanoyl-Diacylglycerol kinase, EC 2.7.1.107
   1,2-Dianteisopentadecanoyl-sn-glycerol + ATP => ADP + H+ + 1,2-dianteisopentadecanoyl-sn-glycerol 3-phosphate (12-methyl-tetradecanoyl, anteiso-C15)  (cytosol)
   Genes: B766_RS0109850

142. isoheptadecanoyl-Diacylglycerol kinase, EC 2.7.1.107
   1,2-Diisoheptadecanoyl-sn-glycerol + ATP => ADP + H+ + 1,2-diisoheptadecanoyl-sn-glycerol 3-phosphate (15-methyl-hexadecanoyl, iso-C17)  (cytosol)
   Genes: B766_RS0109850

143. isohexadecanoyl-Diacylglycerol kinase, EC 2.7.1.107
   1,2-Diisohexadecanoyl-sn-glycerol + ATP => ADP + H+ + 1,2-diisohexadecanoyl-sn-glycerol 3-phosphate (14-methyl-pentadecanoyl, iso-C16)  (cytosol)
   Genes: B766_RS0109850

144. isopentadecanoyl-Diacylglycerol kinase, EC 2.7.1.107
   1,2-Diisopentadecanoyl-sn-glycerol + ATP => ADP + H+ + 1,2-diisopentadecanoyl-sn-glycerol 3-phosphate (13-methyl-tetradecanoyl, iso-C15)  (cytosol)
   Genes: B766_RS0109850

145. isotetradecanoyl-Diacylglycerol kinase, EC 2.7.1.107
   1,2-Diisotetradecanoyl-sn-glycerol + ATP => ADP + H+ + 1,2-diisotetradecanoyl-sn-glycerol 3-phosphate (12-methyl-tridecanoyl, iso-C14)  (cytosol)
   Genes: B766_RS0109850

146. Lysophospholipase L1 (2-acylglycerophosphoethanolamine, n-C12:0), EC 3.1.1.5
   1-Acyl-sn-glycero-3-phosphoethanolamine (n-C12:0) + H2O => laurate + sn-Glycero-3-phosphoethanolamine + H+  (cytosol)
   Genes: B766_RS0117550 or B766_RS0112605 or B766_RS0106425 or B766_RS0112295

147. Glycerophosphodiester phosphodiesterase (Glycerophosphoethanolamine), EC 3.1.4.46
   sn-Glycero-3-phosphoethanolamine + H2O => Ethanolamine + Glycerol 3-phosphate + H+  (cytosol)
   Genes: B766_RS0102705 or B766_RS0109715 or B766_RS0109860

148. Lysophospholipase L1 (2-acylglycerophosphoethanolamine, n-C14:0), EC 3.1.1.5
   1-Acyl-sn-glycero-3-phosphoethanolamine (n-C14:0) + H2O => sn-Glycero-3-phosphoethanolamine + H+ + tetradecanoate (n-C14:0)  (cytosol)
   Genes: B766_RS0112605 or B766_RS0117550 or B766_RS0112295 or B766_RS0106425

149. Lysophospholipase L1 (2-acylglycerophosphoethanolamine, n-C14:1), EC 3.1.1.5
   1-Acyl-sn-glycero-3-phosphoethanolamine (n-C14:1) + H2O => sn-Glycero-3-phosphoethanolamine + H+ + tetradecenoate (n-C14:1)  (cytosol)
   Genes: B766_RS0117550 or B766_RS0112605 or B766_RS0112295 or B766_RS0106425

150. Lysophospholipase L1 (2-acylglycerophosphoethanolamine, n-C16:0), EC 3.1.1.5
   1-Acyl-sn-glycero-3-phosphoethanolamine (n-C16:0) + H2O => sn-Glycero-3-phosphoethanolamine + H+ + Hexadecanoate (n-C16:0)  (cytosol)
   Genes: B766_RS0112295 or B766_RS0106425 or B766_RS0112605 or B766_RS0117550

151. Lysophospholipase L1 (2-acylglycerophosphoethanolamine, n-C16:1), EC 3.1.1.5
   1-Acyl-sn-glycero-3-phosphoethanolamine (n-C16:1) + H2O => sn-Glycero-3-phosphoethanolamine + H+ + Hexadecenoate (n-C16:1)  (cytosol)
   Genes: B766_RS0112605 or B766_RS0117550 or B766_RS0106425 or B766_RS0112295

152. Lysophospholipase L1 (2-acylglycerophosphoethanolamine, n-C18:0), EC 3.1.1.5
   1-Acyl-sn-glycero-3-phosphoethanolamine (n-C18:0) + H2O => sn-Glycero-3-phosphoethanolamine + H+ + octadecanoate (n-C18:0)  (cytosol)
   Genes: B766_RS0117550 or B766_RS0112605 or B766_RS0112295 or B766_RS0106425

153. Lysophospholipase L1 (2-acylglycerophosphoethanolamine, n-C18:1), EC 3.1.1.5
   1-Acyl-sn-glycero-3-phosphoethanolamine (n-C18:1) + H2O => sn-Glycero-3-phosphoethanolamine + H+ + octadecenoate (n-C18:1)  (cytosol)
   Genes: B766_RS0112605 or B766_RS0117550 or B766_RS0112295 or B766_RS0106425

154. Lysophospholipase L1 (2-acylglycerophosphoglycerol, n-C12:0), EC 3.1.1.5
   1-Acyl-sn-glycero-3-phosphoglycerol (n-C12:0) + H2O => laurate + Glycerophosphoglycerol + H+  (cytosol)
   Genes: B766_RS0106425 or B766_RS0112295 or B766_RS0117550 or B766_RS0112605

155. Glycerophosphodiester phosphodiesterase (Glycerophosphoglycerol), EC 3.1.4.46
   Glycerophosphoglycerol + H2O => Glycerol 3-phosphate + Glycerol + H+  (cytosol)
   Genes: B766_RS0109860 or B766_RS0109715 or B766_RS0102705

156. Lysophospholipase L1 (2-acylglycerophosphoglycerol, n-C14:0), EC 3.1.1.5
   1-Acyl-sn-glycero-3-phosphoglycerol (n-C14:0) + H2O => Glycerophosphoglycerol + H+ + tetradecanoate (n-C14:0)  (cytosol)
   Genes: B766_RS0117550 or B766_RS0112605 or B766_RS0112295 or B766_RS0106425

157. Lysophospholipase L1 (2-acylglycerophosphoglycerol, n-C14:1), EC 3.1.1.5
   1-Acyl-sn-glycero-3-phosphoglycerol (n-C14:1) + H2O => Glycerophosphoglycerol + H+ + tetradecenoate (n-C14:1)  (cytosol)
   Genes: B766_RS0112295 or B766_RS0106425 or B766_RS0112605 or B766_RS0117550

158. Lysophospholipase L1 (2-acylglycerophosphoglycerol, n-C16:0), EC 3.1.1.5
   1-Acyl-sn-glycero-3-phosphoglycerol (n-C16:0) + H2O => Glycerophosphoglycerol + H+ + Hexadecanoate (n-C16:0)  (cytosol)
   Genes: B766_RS0106425 or B766_RS0112295 or B766_RS0112605 or B766_RS0117550

159. Lysophospholipase L1 (2-acylglycerophosphoglycerol, n-C16:1), EC 3.1.1.5
   1-Acyl-sn-glycero-3-phosphoglycerol (n-C16:1) + H2O => Glycerophosphoglycerol + H+ + Hexadecenoate (n-C16:1)  (cytosol)
   Genes: B766_RS0112295 or B766_RS0106425 or B766_RS0117550 or B766_RS0112605

160. Lysophospholipase L1 (2-acylglycerophosphoglycerol, n-C18:0), EC 3.1.1.5
   1-Acyl-sn-glycero-3-phosphoglycerol (n-C18:0) + H2O => Glycerophosphoglycerol + H+ + octadecanoate (n-C18:0)  (cytosol)
   Genes: B766_RS0117550 or B766_RS0112605 or B766_RS0112295 or B766_RS0106425

161. Lysophospholipase L1 (2-acylglycerophosphoglycerol, n-C18:1), EC 3.1.1.5
   1-Acyl-sn-glycero-3-phosphoglycerol (n-C18:1) + H2O => Glycerophosphoglycerol + H+ + octadecenoate (n-C18:1)  (cytosol)
   Genes: B766_RS0106425 or B766_RS0112295 or B766_RS0117550 or B766_RS0112605

162. Lysophospholipase L2 (2-acylglycerophosphotidate, n-C12:0), EC 3.1.1.5
   2-dodecanoyl-sn-glycerol 3-phosphate + H2O => laurate + Glycerol 3-phosphate + 2 H+  (cytosol)
   Genes: B766_RS0117550 or B766_RS0112605 or B766_RS0106425 or B766_RS0112295

163. Lysophospholipase L2 (2-acylglycerophosphotidate, n-C14:0), EC 3.1.1.5
   2-tetradecanoyl-sn-glycerol 3-phosphate + H2O => Glycerol 3-phosphate + 2 H+ + tetradecanoate (n-C14:0)  (cytosol)
   Genes: B766_RS0112605 or B766_RS0117550 or B766_RS0112295 or B766_RS0106425

164. Lysophospholipase L2 (2-acylglycerophosphotidate, n-C14:1), EC 3.1.1.5
   2-tetradec-7-enoyl-sn-glycerol 3-phosphate + H2O => Glycerol 3-phosphate + 2 H+ + tetradecenoate (n-C14:1)  (cytosol)
   Genes: B766_RS0117550 or B766_RS0112605 or B766_RS0106425 or B766_RS0112295

165. Lysophospholipase L2 (2-acylglycerophosphotidate, n-C16:0), EC 3.1.1.5
   2-hexadecanoyl-sn-glycerol 3-phosphate + H2O => Glycerol 3-phosphate + 2 H+ + Hexadecanoate (n-C16:0)  (cytosol)
   Genes: B766_RS0112295 or B766_RS0106425 or B766_RS0117550 or B766_RS0112605

166. Lysophospholipase L2 (2-acylglycerophosphotidate, n-C16:1), EC 3.1.1.5
   2-hexadec-9-enoyl-sn-glycerol 3-phosphate + H2O => Glycerol 3-phosphate + 2 H+ + Hexadecenoate (n-C16:1)  (cytosol)
   Genes: B766_RS0117550 or B766_RS0112605 or B766_RS0112295 or B766_RS0106425

167. Lysophospholipase L2 (2-acylglycerophosphotidate, n-C18:0), EC 3.1.1.5
   2-octadecanoyl-sn-glycerol 3-phosphate + H2O => Glycerol 3-phosphate + 2 H+ + octadecanoate (n-C18:0)  (cytosol)
   Genes: B766_RS0112605 or B766_RS0117550 or B766_RS0112295 or B766_RS0106425

168. Lysophospholipase L2 (2-acylglycerophosphotidate, n-C18:1), EC 3.1.1.5
   2-octadec-11-enoyl-sn-glycerol 3-phosphate + H2O => Glycerol 3-phosphate + 2 H+ + octadecenoate (n-C18:1)  (cytosol)
   Genes: B766_RS0106425 or B766_RS0112295 or B766_RS0112605 or B766_RS0117550

169. Lysophospholipase L2 (2-acylglycerophosphoethanolamine, n-C12:0), EC 3.1.1.5
   2-Acyl-sn-glycero-3-phosphoethanolamine (n-C12:0) + H2O => laurate + sn-Glycero-3-phosphoethanolamine + H+  (cytosol)
   Genes: B766_RS0106425 or B766_RS0112295 or B766_RS0117550 or B766_RS0112605

170. Lysophospholipase L2 (2-acylglycerophosphoethanolamine, n-C14:0), EC 3.1.1.5
   2-Acyl-sn-glycero-3-phosphoethanolamine (n-C14:0) + H2O => sn-Glycero-3-phosphoethanolamine + H+ + tetradecanoate (n-C14:0)  (cytosol)
   Genes: B766_RS0112605 or B766_RS0117550 or B766_RS0106425 or B766_RS0112295

171. Lysophospholipase L2 (2-acylglycerophosphoethanolamine, n-C14:1), EC 3.1.1.5
   2-Acyl-sn-glycero-3-phosphoethanolamine (n-C14:1) + H2O => sn-Glycero-3-phosphoethanolamine + H+ + tetradecenoate (n-C14:1)  (cytosol)
   Genes: B766_RS0112295 or B766_RS0106425 or B766_RS0112605 or B766_RS0117550

172. Lysophospholipase L2 (2-acylglycerophosphoethanolamine, n-C16:0), EC 3.1.1.5
   2-Acyl-sn-glycero-3-phosphoethanolamine (n-C16:0) + H2O => sn-Glycero-3-phosphoethanolamine + H+ + Hexadecanoate (n-C16:0)  (cytosol)
   Genes: B766_RS0117550 or B766_RS0112605 or B766_RS0112295 or B766_RS0106425

173. Lysophospholipase L2 (2-acylglycerophosphoethanolamine, n-C16:1), EC 3.1.1.5
   2-Acyl-sn-glycero-3-phosphoethanolamine (n-C16:1) + H2O => sn-Glycero-3-phosphoethanolamine + H+ + Hexadecenoate (n-C16:1)  (cytosol)
   Genes: B766_RS0112605 or B766_RS0117550 or B766_RS0106425 or B766_RS0112295

174. Lysophospholipase L2 (2-acylglycerophosphoethanolamine, n-C18:0), EC 3.1.1.5
   2-Acyl-sn-glycero-3-phosphoethanolamine (n-C18:0) + H2O => sn-Glycero-3-phosphoethanolamine + H+ + octadecanoate (n-C18:0)  (cytosol)
   Genes: B766_RS0117550 or B766_RS0112605 or B766_RS0106425 or B766_RS0112295

175. Lysophospholipase L2 (2-acylglycerophosphoethanolamine, n-C18:1), EC 3.1.1.5
   2-Acyl-sn-glycero-3-phosphoethanolamine (n-C18:1) + H2O => sn-Glycero-3-phosphoethanolamine + H+ + octadecenoate (n-C18:1)  (cytosol)
   Genes: B766_RS0117550 or B766_RS0112605 or B766_RS0112295 or B766_RS0106425

176. Lysophospholipase L2 (2-acylglycerophosphoglycerol, n-C12:0), EC 3.1.1.5
   2-Acyl-sn-glycero-3-phosphoglycerol (n-C12:0) + H2O => laurate + Glycerophosphoglycerol + H+  (cytosol)
   Genes: B766_RS0117550 or B766_RS0112605 or B766_RS0112295 or B766_RS0106425

177. Lysophospholipase L2 (2-acylglycerophosphoglycerol, n-C14:0), EC 3.1.1.5
   2-Acyl-sn-glycero-3-phosphoglycerol (n-C14:0) + H2O => Glycerophosphoglycerol + H+ + tetradecanoate (n-C14:0)  (cytosol)
   Genes: B766_RS0112295 or B766_RS0106425 or B766_RS0117550 or B766_RS0112605

178. Lysophospholipase L2 (2-acylglycerophosphoglycerol, n-C14:1), EC 3.1.1.5
   2-Acyl-sn-glycero-3-phosphoglycerol (n-C14:1) + H2O => Glycerophosphoglycerol + H+ + tetradecenoate (n-C14:1)  (cytosol)
   Genes: B766_RS0112605 or B766_RS0117550 or B766_RS0106425 or B766_RS0112295

179. Lysophospholipase L2 (2-acylglycerophosphoglycerol, n-C16:0), EC 3.1.1.5
   2-Acyl-sn-glycero-3-phosphoglycerol (n-C16:0) + H2O => Glycerophosphoglycerol + H+ + Hexadecanoate (n-C16:0)  (cytosol)
   Genes: B766_RS0117550 or B766_RS0112605 or B766_RS0106425 or B766_RS0112295

180. Lysophospholipase L2 (2-acylglycerophosphoglycerol, n-C16:1), EC 3.1.1.5
   2-Acyl-sn-glycero-3-phosphoglycerol (n-C16:1) + H2O => Glycerophosphoglycerol + H+ + Hexadecenoate (n-C16:1)  (cytosol)
   Genes: B766_RS0117550 or B766_RS0112605 or B766_RS0112295 or B766_RS0106425

181. Lysophospholipase L2 (2-acylglycerophosphoglycerol, n-C18:0), EC 3.1.1.5
   2-Acyl-sn-glycero-3-phosphoglycerol (n-C18:0) + H2O => Glycerophosphoglycerol + H+ + octadecanoate (n-C18:0)  (cytosol)
   Genes: B766_RS0117550 or B766_RS0112605 or B766_RS0112295 or B766_RS0106425

182. Lysophospholipase L2 (2-acylglycerophosphoglycerol, n-C18:1), EC 3.1.1.5
   2-Acyl-sn-glycero-3-phosphoglycerol (n-C18:1) + H2O => Glycerophosphoglycerol + H+ + octadecenoate (n-C18:1)  (cytosol)
   Genes: B766_RS0112605 or B766_RS0117550 or B766_RS0112295 or B766_RS0106425